One subsystem of AGORA2 Sarcina nov ERR1022347, a genome-scale metabolic model of Sarcina nov ERR1022347, version 2.01: 25 reactions and 23 genes.

1. alcohol dehydrogenase (ethanol), EC 1.1.1.1, 1.1.1.71
   Ethanol + Nicotinamide adenine dinucleotide ⇌ Acetaldehyde + proton + Nicotinamide adenine dinucleotide - reduced  (cytosol)
   Genes: ERR1022347.contigs.RAST.CDS.595 or ERR1022347.contigs.RAST.CDS.836

2. Aldehyde Dehydrogenase (Acetaldehyde, NAD), EC 1.2.1.3, 1.2.1.5
   Acetaldehyde + Water + Nicotinamide adenine dinucleotide → Acetate + 2 proton + Nicotinamide adenine dinucleotide - reduced  (cytosol)
   Genes: ERR1022347.contigs.RAST.CDS.734

3. Acetyl Coenzyme A Synthetase, EC 6.2.1.1
   Acetate + ATP + Coenzyme A → Acetyl-CoA + AMP + Diphosphate  (cytosol)

4. Enolase, EC 4.2.1.11
   D-Glycerate 2-phosphate ⇌ Water + Phosphoenolpyruvate  (cytosol)
   Genes: ERR1022347.contigs.RAST.CDS.1808

5. Pyruvate Kinase, EC 2.7.1.40
   ADP + proton + Phosphoenolpyruvate → ATP + Pyruvate  (cytosol)
   Genes: ERR1022347.contigs.RAST.CDS.934 or ERR1022347.contigs.RAST.CDS.1667

6. L-Lactate Dehydrogenase, EC 1.1.1.27
   L-lactate + Nicotinamide adenine dinucleotide ⇌ proton + Nicotinamide adenine dinucleotide - reduced + Pyruvate  (cytosol)
   Genes: ERR1022347.contigs.RAST.CDS.374

7. Pyruvate,phosphate dikinase., EC 2.7.9.1
   ATP + hydrogenphosphate + Pyruvate → AMP + proton + Phosphoenolpyruvate + Diphosphate  (cytosol)
   Genes: ERR1022347.contigs.RAST.CDS.1531

8. fructose-1-phosphate kinase, EC 2.7.1.56
   ATP + D-Fructose 1-phosphate → ADP + D-Fructose 1,6-bisphosphate + proton  (cytosol)
   Genes: unknown gene and ERR1022347.contigs.RAST.CDS.1057

9. Fructose-Bisphosphate Aldolase, EC 4.1.2.13
   D-Fructose 1,6-bisphosphate ⇌ Dihydroxyacetone phosphate + Glyceraldehyde 3-phosphate  (cytosol)
   Genes: ERR1022347.contigs.RAST.CDS.1860

10. Triose-Phosphate Isomerase, EC 5.3.1.1
   Dihydroxyacetone phosphate ⇌ Glyceraldehyde 3-phosphate  (cytosol)
   Genes: ERR1022347.contigs.RAST.CDS.1812

11. glyceraldehyde-3-phosphate dehydrogenase (NADP+) irreversible
   Glyceraldehyde 3-phosphate + Water + Nicotinamide adenine dinucleotide phosphate → 3-Phospho-D-glycerate + 2 proton + Nicotinamide adenine dinucleotide phosphate - reduced  (cytosol)
   Genes: ERR1022347.contigs.RAST.CDS.246

12. Phosphoglycerate Kinase, EC 2.7.2.3
   3-Phospho-D-glycerate + ATP ⇌ 3-Phospho-D-glyceroyl phosphate + ADP  (cytosol)
   Genes: ERR1022347.contigs.RAST.CDS.1813

13. Acylphosphatase, EC 3.6.1.7
   3-Phospho-D-glyceroyl phosphate + Water → 3-Phospho-D-glycerate + proton + hydrogenphosphate  (cytosol)
   Genes: ERR1022347.contigs.RAST.CDS.1492

14. Phosphoglycerate Mutase, EC 5.4.2.1, 5.4.2.11, 5.4.2.12
   D-Glycerate 2-phosphate ⇌ 3-Phospho-D-glycerate  (cytosol)
   Genes: ERR1022347.contigs.RAST.CDS.1811

15. Glyceraldehyde-3-Phosphate Dehydrogenase, EC 1.2.1.12, 1.2.1.59
   Glyceraldehyde 3-phosphate + Nicotinamide adenine dinucleotide + hydrogenphosphate ⇌ 3-Phospho-D-glyceroyl phosphate + proton + Nicotinamide adenine dinucleotide - reduced  (cytosol)
   Genes: ERR1022347.contigs.RAST.CDS.1814

16. aldose 1-epimerase (glucose), reversible, EC 5.1.3.3
   beta D-glucose ⇌ D-glucose  (cytosol)
   Genes: ERR1022347.contigs.RAST.CDS.1854

17. Hexokinase (D-Glucose:ATP), EC 2.7.1.1, 2.7.1.2
   ATP + D-glucose → ADP + D-Glucose 6-phosphate + proton  (cytosol)

18. alpha-D-Glucose 6-phosphate ketol-isomerase, EC 5.3.1.9
   D-Glucose 6-phosphate ⇌ beta-D-glucose 6-phosphate  (cytosol)
   Genes: ERR1022347.contigs.RAST.CDS.673

19. beta-D-Glucose 6-phosphate ketol-isomerase, EC 5.3.1.9
   beta-D-glucose 6-phosphate ⇌ D-Fructose 6-phosphate  (cytosol)
   Genes: ERR1022347.contigs.RAST.CDS.673

20. Phosphofructokinase, EC 2.7.1.11
   ATP + D-Fructose 6-phosphate → ADP + D-Fructose 1,6-bisphosphate + proton  (cytosol)
   Genes: ERR1022347.contigs.RAST.CDS.2188 or ERR1022347.contigs.RAST.CDS.935

21. Glucose-6-Phosphate Isomerase, EC 5.3.1.9
   D-Glucose 6-phosphate ⇌ D-Fructose 6-phosphate  (cytosol)
   Genes: ERR1022347.contigs.RAST.CDS.673

22. glucose-1-phosphate adenylyltransferase, EC 2.7.7.27
   ATP + D-Glucose 1-phosphate + proton → ADP alpha-D-glucoside(2-) + Diphosphate  (cytosol)
   Genes: ERR1022347.contigs.RAST.CDS.151 and ERR1022347.contigs.RAST.CDS.152

23. pyruvate dehydrogenase (dihydrolipoamide dehydrogenase), EC 1.8.1.4
   dihydrolipoamide + Nicotinamide adenine dinucleotide → proton + lipoamide + Nicotinamide adenine dinucleotide - reduced  (cytosol)
   Genes: ERR1022347.contigs.RAST.CDS.2439

24. Phosphofructokinase, EC 2.7.1.11
   ATP + D-Tagatose 6-phosphate → ADP + proton + D-Tagatose 1,6-biphosphate  (cytosol)
   Genes: (ERR1022347.contigs.RAST.CDS.1057 and unknown gene) or (ERR1022347.contigs.RAST.CDS.935 or ERR1022347.contigs.RAST.CDS.2188)

25. D-Glyceraldehyde:NAD+ Oxidoreductase Ec:1.2.1.3
   D-Glyceraldehyde + Water + Nicotinamide adenine dinucleotide ⇌ D-glycerate + 2 proton + Nicotinamide adenine dinucleotide - reduced  (cytosol)
   Genes: ERR1022347.contigs.RAST.CDS.734

Subsystem: Glycolysis/gluconeogenesis